Cardiolipin Biosynthesis CL(a-13:0/i-21:0/i-20:0/a-13:0)[rac] (SMP0483636)

Organism: Homo sapiens
Category: Metabolite Pathway / Metabolic

Description:
Cardiolipin (CL) is an important component of the inner mitochondrial membrane where it constitutes about 20% of the total lipid composition. It is essential for the optimal function of numerous enzymes that are involved in mitochondrial energy metabolism (Wikipedia). Cardiolipin biosynthesis occurs mainly in the mitochondria, but there also exists an alternative synthesis route for CDP-diacylglycerol that takes place in the endoplasmic reticulum. This second route may supplement this pathway. All membrane-localized enzymes are coloured dark green in the image. First, dihydroxyacetone phosphate (or glycerone phosphate) from glycolysis is used by the cytosolic enzyme glycerol-3-phosphate dehydrogenase [NAD(+)] to synthesize sn-glycerol 3-phosphate. Second, the mitochondrial outer membrane enzyme glycerol-3-phosphate acyltransferase esterifies an acyl-group to the sn-1 position of sn-glycerol 3-phosphate to form 1-acyl-sn-glycerol 3-phosphate (lysophosphatidic acid or LPA). Third, the enzyme 1-acyl-sn-glycerol-3-phosphate acyltransferase converts LPA into phosphatidic acid (PA or 1,2-diacyl-sn-glycerol 3-phosphate) by esterifying an acyl-group to the sn-2 position of the glycerol backbone. PA is then transferred to the inner mitochondrial membrane to continue cardiolipin synthesis. Fourth, magnesium-dependent phosphatidate cytidylyltransferase catalyzes the conversion of PA into CDP-diacylglycerol. Fifth, CDP-diacylglycerol--glycerol-3-phosphate 3-phosphatidyltransferase synthesizes phosphatidylglycerophosphate (PGP). Sixth, phosphatidylglycerophosphatase and protein-tyrosine phosphatase dephosphorylates PGP to form phosphatidylglycerol (PG). Last, cardiolipin synthase catalyzes the synthesis of cardiolipin by transferring a phosphatidyl group from a second CDP-diacylglycerol to PG. It requires a divalent metal cation cofactor.

Reactions among these elements:
1. Dihydroxyacetone phosphate + NADH => Glycerol 3-phosphate + NAD; catalyst: Glycerol-3-phosphate dehydrogenase [NAD(+)], cytoplasmic (GPD1)
2. Anteisotridecanoyl-CoA + Glycerol 3-phosphate => Coenzyme A + LysoPA(a-13:0/0:0); catalyst: Glycerol-3-phosphate acyltransferase (GPAM)
3. LysoPA(a-13:0/0:0) + Isoheneicosanoyl-CoA => PA(a-13:0/i-21:0) + Coenzyme A; catalyst: 1-Acyl-sn-glycerol-3-phosphate acyltransferase epsilon (AGPAT5)
4. Cytidine triphosphate + PA(a-13:0/i-21:0) => Pyrophosphate + CDP-DG(a-13:0/i-21:0); catalyst: Phosphatidate cytidylyltransferase 2 (CDS2)
5. CDP-DG(a-13:0/i-21:0) + Glycerol 3-phosphate => PGP(a-13:0/i-21:0) + Cytidine monophosphate; catalyst: CDP-diacylglycerol--glycerol-3-phosphate 3-phosphatidyltransferase, mitochondrial (PGS1)

Proteins:
Glycerol-3-phosphate dehydrogenase [NAD(+)], cytoplasmic (GPD1, P21695); 1-Acyl-sn-glycerol-3-phosphate acyltransferase epsilon (AGPAT5, Q9NUQ2); Phosphatidate cytidylyltransferase 2 (CDS2, O95674); CDP-diacylglycerol--glycerol-3-phosphate 3-phosphatidyltransferase, mitochondrial (PGS1, Q32NB8); Phosphatidylglycerophosphatase and protein-tyrosine phosphatase 1 (PTPMT1, Q8WUK0); Cardiolipin synthase (CRLS1, Q9UJA2); Glycerol-3-phosphate acyltransferase

Genes in the diagram:
GPAM

Metabolites:
Anteisotridecanoyl-CoA; CDP-DG(a-13:0/i-21:0); CDP-DG(i-20:0/a-13:0); Coenzyme A; Cytidine monophosphate; Cytidine triphosphate; Dihydroxyacetone phosphate; Glycerol 3-phosphate; Hydrogen Ion; Isoheneicosanoyl-CoA; LysoPA(a-13:0/0:0); NAD; NADH; PA(a-13:0/i-21:0); PG(16:0/16:0); PGP(a-13:0/i-21:0); Phosphate; Pyrophosphate; Water

References:
PMID 16678169, PMID 21173190, PMID 22409430, PMID 16460752, PMID 18238778, PMID 24549054, PMID 7772607, PMID 14702039, PMID 17974005